One subsystem of Generated by homology with MetaCyc database (JunGeng/Microbiota-D3), a genome-scale metabolic model of Bacteroides thetaiotaomicron: 3 reactions and 4 genes.

- Glc2Man9GlcNAc2-proteins + H2O → alpha-D-glucopyranose + GlcMan9GlcNAc2-proteins in the system. Glc2Man9GlcNAc2 alpha-1,3-glucosidase (EC 3.2.1.207), encoded by NP_811998.1 or NP_812081.1 or NP_812211.1.
- GlcMan9GlcNAc2-proteins + H2O → D-glucosyl-alpha(1rarr3)- alpha-D-mannose + (GlcNAc)2 (Man)8 (Asn)1 in the system. glycoprotein endo-alpha-1,2-mannosidase (EC 3.2.1.130), encoded by NP_812773.1.
- GlcMan9GlcNAc2-proteins + H2O → alpha-D-glucopyranose + Man9GlcNAc2-proteins in the system. Glc1Man9GlcNAc2 alpha-1,3-glucosidase (EC 3.2.1.207), encoded by NP_811998.1 or NP_812081.1 or NP_812211.1.

Subsystem: protein N-glycosylation processing phase (plants and animals)